Generated by homology with MetaCyc database (JunGeng/Microbiota-D3): L-lysine biosynthesis V
Organism: Bacteroides thetaiotaomicron
3 reactions and 3 genes.

1. L-2-aminoadipate semialdehyde transaminase;[LysW]-L-2-aminoadipate semialdehyde transaminase (RXN-5184)
   2-oxoglutarate + C-terminal-gamma-L-glutamyl-L-lysine group ⇌ L-glutamate + C-terminal-L-glutamyl-gamma-L-alpha-aminoadipate semialdehyde(2-)  (system)
   Genes: NP_812669.1

2. [LysW]-L-L-2-aminoadipate 6-kinase;[LysW]-L-2aminoadipate 6-kinase;[LysW]-L-2-aminoadipate 6-kinase (RXN-5182)
   ATP + C-terminal-L-glutamyl-gamma-L-alpha-aminoadipate(3-) → ADP + C-terminal-L-glutamyl-gamma-L-alpha-aminoadipate 6-phosphate(4-)  (system)
   Genes: NP_812307.1

3. [LysW]-L-2-aminoadipate 6-phosphate reductase (RXN-5183)
   C-terminal-L-glutamyl-gamma-L-alpha-aminoadipate 6-phosphate(4-) + NADPH + H+ → C-terminal-L-glutamyl-gamma-L-alpha-aminoadipate semialdehyde(2-) + NADP+ + phosphate  (system)
   Genes: NP_812670.1

Genes: NP_812669.1, NP_812670.1, NP_812307.1